One subsystem of Model Exported from COBRA Toolbox (emilpaulitz/PCM), a genome-scale metabolic model of Arabidopsis thaliana: 6 reactions and 5 genes.

reaction | equation | compartment | EC | gene rule | PMID
4-(2-carboxyphenyl)-4-oxobutanoyl-CoA dehydratase (cyclizing) | 2-Succinylbenzoyl-CoA → H2O, water + 1,4-Dihydroxy-2-naphthoyl-CoA | chloroplast | 4.1.3.36 | GRMZM2G060156_T01.CDS or GRMZM2G060156_T02.CDS | -
1,4-dihydroxy-2-naphthoyl-CoA hydrolase | H2O, water + 1,4-Dihydroxy-2-naphthoyl-CoA ⇌ CoA + 4 H+, proton + 1,4-Dihydroxy-2-naphthoate | chloroplast | 3.1.2.28 | unknown gene | -
chorismate hydroxymutase | 2 H+, proton + Chorismate ⇌ Isochorismate | chloroplast | 5.4.4.2 | ICS2 or EDS16 | -
2-succinyl-5-enolpyruvyl-6-hydroxy-3-cyclohexene-1-carboxylate synthase | alpha-Ketoglutarate, 2-Oxoglutarate + 2 H+, proton + Isochorismate → CO2, carbon dioxide + 2-Succinyl-5-enolpyruvyl-6-hydroxy-3-cyclohexene-1-carboxylate | chloroplast | 2.2.1.9 | At1g68890/At1g68900 | -
2-succinyl-6-hydroxy-2,4-cyclohexadiene-1-carboxylate synthase | 2-Succinyl-5-enolpyruvyl-6-hydroxy-3-cyclohexene-1-carboxylate → Pyruvate + H+, proton + (1R,6R)-6-Hydroxy-2-succinylcyclohexa-2,4-diene-1-carboxylate | chloroplast | 4.2.99.20 | At1g68890/At1g68900 | -
(1R,6R)-6-hydroxy-2-succinylcyclohexa-2,4-diene-1-carboxylate hydrolyase (2-succinylbenzoate-forming) | (1R,6R)-6-Hydroxy-2-succinylcyclohexa-2,4-diene-1-carboxylate → H2O, water + 2-Succinylbenzoate | chloroplast | 4.2.1.113 | At1g68890/At1g68900 | -

Genes: ICS2, EDS16, At1g68890/At1g68900, GRMZM2G060156_T01.CDS, GRMZM2G060156_T02.CDS

Subsystem: MetaCyc:1,4-dihydroxy-2-naphthoate biosynthesis II (plants)